EMBL GEMs Sinorhizobium fredii HH103: Alanine and Aspartate Metabolism
Organism: Sinorhizobium fredii HH103
7 reactions and 15 genes.
The model file names no subsystems; reactions are grouped by the subsystem or pathway that their identifiers have in BiGG, VMH, KEGG or MetaCyc, so a group may be only a fragment of its pathway.

reaction | equation | compartment | EC | gene rule | PMID
Alanine racemase | L-Alanine ⇌ D-Alanine | cytosol | 5.1.1.1 | WP_014327819.1 or WP_014332653.1 | -
D-Amino acid dehydrogenase | D-Alanine + Flavin adenine dinucleotide oxidized + H2O → Flavin adenine dinucleotide reduced + Ammonium + Pyruvate | cytosol | 1.4.99.1 | WP_014332652.1 | -
L-alanine transaminase | 2-Oxoglutarate + L-Alanine ⇌ L-Glutamate + Pyruvate | cytosol | 2.6.1.2 | WP_014327236.1 or WP_014328274.1 | -
Aspartate transaminase | 2-Oxoglutarate + L-Aspartate ⇌ L-Glutamate + Oxaloacetate | cytosol | 2.6.1.1 | WP_014327236.1 or WP_014327245.1 or WP_014328043.1 or WP_014329081.1 or WP_014329333.1 or WP_014330316.1 or WP_014330740.1 | -
Asparagine synthase (glutamine-hydrolysing) | L-Aspartate + ATP + L-Glutamine + H2O → AMP + L-Asparagine + L-Glutamate + H+ + Diphosphate | cytosol | 6.3.5.4 | WP_014331415.1 or WP_014332075.1 | -
L-aspartate oxidase | L-Aspartate + H2O + O2 → Hydrogen peroxide + Ammonium + Oxaloacetate | cytosol | 1.4.3.2 | WP_014327792.1 | -
L-aspartase | L-Aspartate → Fumarate + Ammonium | cytosol | 4.3.1.1 | WP_014332657.1 | -

Genes: WP_014327819.1, WP_014332653.1, WP_014327236.1, WP_014328274.1, WP_014331415.1, WP_014332075.1, WP_014327792.1, WP_014332657.1, WP_014327245.1, WP_014328043.1, WP_014329081.1, WP_014329333.1, WP_014330316.1, WP_014330740.1, WP_014332652.1